MetaCyc:methylerythritol phosphate pathway II in an organism or community that the file does not name
Subsystem of Model Exported from COBRA Toolbox (emilpaulitz/PCM), a genome-scale metabolic model of an organism or community that the file does not name. It holds 9 reactions and 8 genes.

reaction | equation | compartment | EC | gene rule | PMID
DXPRI_h: 1-deoxy-D-xylulose-5-phosphate_isomeroreductase | NADP+ + 2-C-Methyl-D-erythritol_4-phosphate <-> NADPH + H+, proton + 1-Deoxy-D-xylulose_5-phosphate | chloroplast | 1.1.1.267 | ATYo_0_5G61350 | -
R05884: isopentenyl-diphosphate:ferredoxin oxidoreductase | 2 H+, proton + 2 Reduced ferredoxin + [PR0101] 1-Hydroxy-2-methyl-2-butenyl_4-diphosphate -> H2O, water + [PR0101] Isopentenyl_diphosphate + 2 Oxidized ferredoxin | chloroplast | 1.17.7.4 | ATYo_0_4G41850 | -
R01123: isopentenyl-diphosphate Delta3-Delta2-isomerase | [PR0101] Isopentenyl_diphosphate <-> Dimethylallyl_diphosphate | chloroplast | 5.3.3.2 | ATYo_0_3G11860 or ATYo_0_5G24090 | -
R08210: dimethylallyl diphosphate:ferredoxin oxidoreductase | 2 H+, proton + 2 Reduced ferredoxin + [PR0101] 1-Hydroxy-2-methyl-2-butenyl_4-diphosphate -> H2O, water + 2 Oxidized ferredoxin + Dimethylallyl_diphosphate | chloroplast | 1.17.7.4 | ATYo_0_4G41850 | -
DXS_h: 1-deoxy-D-xylulose-5-phosphate_synthase | Pyruvate + H+, proton + Glyceraldehyde 3-phosphate -> CO2, carbon dioxide + 1-Deoxy-D-xylulose_5-phosphate | chloroplast | 2.2.1.7 | ATYo_0_4G22990 | -
MEPCT_h: 2-C-methyl-D-erythritol 4-phosphate cytidylyltransferase | Cytidine triphosphate + H+, proton + 2-C-Methyl-D-erythritol_4-phosphate <-> Diphosphate, Pyrophosphate + 4-Cytidine_5-diphospho-2-C-methyl-D-erythritol | chloroplast | 2.7.7.60 | ATYo_0_2G11310 | -
CDPMEK_h: CDP-ME_kinase | Adenosine 5-triphosphate + 4-Cytidine_5-diphospho-2-C-methyl-D-erythritol -> Adenosine 5-diphosphate + H+, proton + 2-Phospho-4-cytidine_5-diphospho-2-C-methyl-D-erythritol | chloroplast | 2.7.1.148 | ATYo_0_2G25980 | -
HMEPS_h: (E)-4-hydroxy-3-methylbut-2-enyl-diphosphate synthase | H+, proton + 2 Reduced ferredoxin + 2-C-Methyl-D-erythritol 2 4-cyclodiphosphate -> H2O, water + 2 Oxidized ferredoxin + [PR0101] 1-Hydroxy-2-methyl-2-butenyl_4-diphosphate | chloroplast | 1.17.7.1 | - | -
R05637: 2-Phospho-4-(cytidine 5'-diphospho)-2-C-methyl-D-erythritol CMP-lyase (cyclizing) | 2-Phospho-4-cytidine_5-diphospho-2-C-methyl-D-erythritol -> Cytidine 5-monophosphate + 2-C-Methyl-D-erythritol 2 4-cyclodiphosphate | chloroplast | 4.6.1.12 | ATYo_0_1G56950 | -

Genes: ATYo_0_3G11860, ATYo_0_5G24090, ATYo_0_1G56950, ATYo_0_4G41850, ATYo_0_4G22990, ATYo_0_5G61350, ATYo_0_2G11310, ATYo_0_2G25980